Glycolysis / Gluconeogenesis in Amedibacillus dolichus DSM 3991
Subsystem of . (ModelSEED/MicrobiomeNotebooks), a genome-scale metabolic model of Amedibacillus dolichus DSM 3991. It holds 12 reactions and 13 genes.
The model file names no subsystems; reactions are grouped by the subsystem or pathway that their identifiers have in BiGG, VMH, KEGG or MetaCyc, so a group may be only a fragment of its pathway.

- ATP + Oxaloacetate => ADP + CO2 + Phosphoenolpyruvate in the cytosol. ATP:oxaloacetate carboxy-lyase (transphosphorylating;phosphoenolpyruvate-forming) (EC 4.1.1.49), encoded by OAGBLH_03790.
- ADP + Phosphoenolpyruvate + H+ => ATP + Pyruvate in the cytosol. ATP:pyruvate 2-O-phosphotransferase (EC 2.7.1.40), encoded by OAGBLH_09260.
- NAD + L-Lactate <=> NADH + Pyruvate + H+ in the cytosol. (S)-Lactate:NAD+ oxidoreductase (EC 1.1.1.27), encoded by OAGBLH_01980 or OAGBLH_10495 or OAGBLH_10495.
- 2-Phospho-D-glycerate <=> H2O + Phosphoenolpyruvate in the cytosol. 2-phospho-D-glycerate hydro-lyase (phosphoenolpyruvate-forming) (EC 4.2.1.11), encoded by OAGBLH_01080.
- NAD + Phosphate + Glyceraldehyde3-phosphate <=> NADH + H+ + 1,3-Bisphospho-D-glycerate in the cytosol. D-Glyceraldehyde-3-phosphate:NAD+ oxidoreductase(phosphorylating) (EC 1.2.1.12, 1.2.1.59), encoded by OAGBLH_01020.
- ATP + 3-Phosphoglycerate <=> ADP + 1,3-Bisphospho-D-glycerate in the cytosol. ATP:3-phospho-D-glycerate 1-phosphotransferase (EC 2.7.2.3), encoded by OAGBLH_00200.
- Glyceraldehyde3-phosphate <=> Glycerone-phosphate in the cytosol. D-glyceraldehyde-3-phosphate aldose-ketose-isomerase (EC 5.3.1.1), encoded by OAGBLH_00195.
- 2-Phospho-D-glycerate <=> 3-Phosphoglycerate in the cytosol. 2-Phospho-D-glycerate 2,3-phosphomutase (EC 5.4.2.1, 5.4.2.11, 5.4.2.12), encoded by OAGBLH_07860.
- NAD + Ethanol <=> NADH + H+ + Acetaldehyde in the cytosol. Ethanol:NAD+ oxidoreductase (EC 1.1.1.1, 1.1.1.71), encoded by OAGBLH_06370 or OAGBLH_06605.
- H2O + NAD + Acetaldehyde => NADH + Acetate + 2 H+ in the cytosol. Acetaldehyde:NAD+ oxidoreductase (EC 1.2.1.3, 1.2.1.5), encoded by OAGBLH_02280.
- Glucose-1-phosphate <=> D-glucose-6-phosphate in the cytosol. alpha-D-Glucose 1-phosphate 1,6-phosphomutase (EC 5.4.2.2, 5.4.2.5), encoded by OAGBLH_00720.
- Glucose-1-phosphate <=> 6-O-phosphonato-alpha-D-glucopyranose in the cytosol. phosphoglucose mutase (EC 5.4.2.2), encoded by OAGBLH_00720.